Staphylococcus_epidermidis (RamanLab/Metabolic-Modelling-of-the-ISS-Microbiome): Sulfur metabolism
Organism: Staphylococcus epidermidis
3 reactions and 3 genes.
The model file names no subsystems; reactions are grouped by the subsystem or pathway that their identifiers have in BiGG, VMH, KEGG or MetaCyc, so a group may be only a fragment of its pathway.

1. AMP,sulfite:thioredoxin-disulfide oxidoreductase(adenosine-5'-phosphosulfate-forming), EC 1.8.4.10
   APS + trdrd => AMP + H+ + Sulfite + trdox  (cytosol)
   Genes: SE2181
   Rhea 21979; KEGG R07176; MetaNetX MNXR95901

2. hydrogen-sulfide:NADP+ oxidoreductase, EC 1.8.2.2, 1.8.1.2
   3 H2O + 3 NADP + H2S <=> 3 NADPH + 3 H+ + Sulfite  (cytosol)
   Genes: SE2179 and SE2180
   Rhea 13804, 13803; KEGG R00858; MetaNetX MNXR104650

3. adenosine 3',5'-bisphosphate,sulfite:oxidized-thioredoxin oxidoreductase (3'-phosphoadenosine-5'-phosphosulfate -forming), EC 1.8.4.8
   3-phosphoadenylylsulfate + trdrd => Adenosine 3-5-bisphosphate + H+ + Sulfite + trdox  (cytosol)
   Genes: SE2181
   KEGG R02021; MetaNetX MNXR102376